Listeria_monocytogenes_Finland_1988 (opencobra/cobratoolbox), a genome-scale metabolic model of Listeria monocytogenes: subsystems with one or two reactions

Benzoate degradation
1. 4-oxalocrotonate tautomerase
   2-Hydroxymuconate <=> 4-Oxalocrotonate  (cytosol)
   Genes: 393127.9.peg.2533

beta-Alanine metabolism
1. aspartate 1-decarboxylase, EC 4.1.1.11, 4.1.1.15
   H+ + L-aspartate(1-) => CO2 + beta-alanine  (cytosol)
   Genes: 393127.9.peg.1917

Biotin metabolism
1. biotin-[acetyl-CoA-carboxylase] ligase, irreversible
   Diphosphate + Biotinyl-5'-AMP => H+ + ATP + Biotin  (cytosol)
   Genes: 393127.9.peg.1921
2. biotin-carboxyl-carrier-protein:carbon-dioxide ligase (ADP-forming)
   ATP + Holocarboxylase (biotin covalent bound to Lys residue of apoC) + Bicarbonate => H+ + phosphate + Carboxybiotin-carboxyl-carrier protein + ADP  (cytosol)
   Genes: 393127.9.peg.1362 and 393127.9.peg.1363 and 393127.9.peg.1921 and 393127.9.peg.1921

Aminobenzoate degradation
1. Acylamide aminohydrolase
   H2O + Benzamide => Ammonium + benzoate  (cytosol)
   Genes: 393127.9.peg.298

Oxidative phosphorylation
1. Cytochrome oxidase, proton pump (Menaquinol)
   4 H+ [cytosol] + 0.5 O2 [cytosol] + Menaquinol 8 [cytosol] => H2O [cytosol] + 4 H+ [extracellular space] + Menaquinone 8 [cytosol]
2. inorganic diphosphatase, EC 3.6.1.1
   H2O + Diphosphate => H+ + 2 phosphate  (cytosol)
   Genes: 393127.9.peg.1455

N-glycan synthesis
1. farnesyltranstransferase (trans,trans,cis-geranylgeranyl diphosphate-generating), EC 2.5.1.-
   Isopentenyl diphosphate + Farnesyl diphosphate => Diphosphate + trans,trans,cis-Geranylgeranyl diphosphate  (cytosol)
   Genes: 393127.9.peg.1321

Lipopolysaccharide biosynthesis
1. Glucosyltransferase IV, reversible
   phosphate + Sucrose <=> D-Fructose + D-Glucose 1-phosphate  (cytosol)
   Genes: 393127.9.peg.272
2. dTDP-4-dehydrorhamnose reductase, reversible
   H+ + NADPH + dTDP-4-dehydro-6-deoxy-L-mannose(2-) <=> NADP+ + dTDP-L-rhamnose  (cytosol)
   Genes: 393127.9.peg.1099

tRNA Charging
1. glutamyl-tRNA reductase, EC 1.2.1.70
   H+ + NADPH + L-Glutamyl-tRNA(Glu) => NADP+ + L-Glutamate 1-semialdehyde + tRNA (Glu)  (cytosol)
   Genes: 393127.9.peg.1566
2. Glutamyl-tRNA synthetase, EC 6.1.1, 6.1.1.17, 6.1.1.24
   ATP + L-glutamate(1-) + tRNA (Glu) => AMP + Diphosphate + L-Glutamyl-tRNA(Glu)  (cytosol)
   Genes: 393127.9.peg.250

Tetrahydrobiopterin metabolism
1. GTP cyclohydrolase I, EC 3.5.4.16
   H2O + GTP => H+ + 7,8-dihydroneopterin 3'-triphosphate(4-) + Formate  (cytosol)
   Genes: 393127.9.peg.1950

Miscellaneous
1. carboxylic acid dissociation
   H2O + CO2 <=> H+ + Bicarbonate  (cytosol)

Biosynthesis of siderophore group nonribosomal peptides
1. isochorismatase, EC 3.3.2.1
   H2O + Isochorismate => pyruvate + 2,3-Dihydro-2,3-dihydroxybenzoate  (cytosol)
   Genes: 393127.9.peg.633

Lipoate metabolism
1. RE1944, EC 2.7.7.63, 6.3.1.20
   ATP + Lipoate <=> Diphosphate + lipoyl-AMP(1-)  (cytosol)
   Genes: 393127.9.peg.942 or 393127.9.peg.769

Naphthalene degradation
1. Acetyl-CoA:acetoacetyl-CoA transferase, alpha subunit (EC 2.8.3.8)
   Succinyl-CoA + Naphthyl-2-methyl-succinic acid <=> Succinate + Naphthyl-2-methyl-succinyl-CoA  (cytosol)
   Genes: 393127.9.peg.2196

Plant polysaccharide degradation
1. sucrose hydrolyzing enzyme, EC 2.4.1.10, 2.4.1.4, 2.4.1.9
   H2O + Sucrose => D-glucose + D-Fructose  (cytosol)
   Genes: 393127.9.peg.195

Others
1. Peptide-methionine thioredoxin-disulfide S-oxidoreductase
   H2O + Oxidized thioredoxin + Peptide-L-methionine <=> Reduced thioredoxin + Peptide-L-methionine (R)-S-oxide  (cytosol)
   Genes: 393127.9.peg.1877

Sulfur metabolism
1. Thioredoxin reductase (EC 1.8.1.9)
   H+ + NADPH + Oxidized thioredoxin <=> NADP+ + Reduced thioredoxin  (cytosol)
   Genes: 393127.9.peg.2441 or 393127.9.peg.1980 or 393127.9.peg.2354